One subsystem of filtered-Reactions.tbl (DriesClose/Validation-PaRMMoSaHN), a genome-scale metabolic model of an organism or community that the file does not name: 20 reactions and 4 genes.

- ATP + 2'-Deoxy-5-hydroxymethylcytidine-5'-diphosphate <-> ADP + 2'-Deoxy-5-hydroxymethylcytidine-5'-triphosphate in the cytosol. ATP:2'-deoxy-5-hydroxymethylcytidine-5'-diphosphate phosphotransferase (EC 2.7.4.6), encoded by EGBHEG_24165. KEGG R00139; MetaNetX MNXR106405.
- ATP + UDP <-> ADP + UTP in the cytosol. ATP:UDP phosphotransferase (EC 2.7.4.6), encoded by EGBHEG_24165. KEGG R00156; MetaNetX MNXR101935.
- H+ + Formate + UTP -> H2O + CO2 + dUTP in the cytosol. Anaerobic Uridine desoxribonucleotide-triphosphate reductase (EC 1.1.98.6), encoded by EGBHEG_22815.
- ATP + dUDP <-> ADP + dUTP in the cytosol. ATP:dUDP phosphotransferase (EC 2.7.4.6), encoded by EGBHEG_24165. KEGG R02331; MetaNetX MNXR101938.
- ATP + GDP <-> ADP + GTP in the cytosol. ATP:GDP phosphotransferase (EC 2.7.4.6), encoded by EGBHEG_24165. KEGG R00330; MetaNetX MNXR96119.
- ATP + NDP <-> ADP + NTP in the cytosol. ATP:nucleoside-diphosphate phosphotransferase (EC 2.7.4.6), encoded by EGBHEG_24165. KEGG R00331; MetaNetX MNXR106478.
- ATP + CDP <-> ADP + CTP in the cytosol. ATP:CDP phosphotransferase (EC 2.7.4.6), encoded by EGBHEG_24165. KEGG R00570; MetaNetX MNXR101936.
- H+ + Formate + CTP -> H2O + CO2 + dCTP in the cytosol. Anaerobic Cytosine desoxribonucleotide-triphosphate reductase (EC 1.1.98.6), encoded by EGBHEG_22815.
- ATP + dCDP <-> ADP + dCTP in the cytosol. ATP:dCDP phosphotransferase (EC 2.7.4.6), encoded by EGBHEG_24165. KEGG R02326; MetaNetX MNXR101939.
- ATP + IDP <-> ADP + ITP in the cytosol. ATP:IDP phosphotransferase (EC 2.7.4.6), encoded by EGBHEG_24165. KEGG R00722; MetaNetX MNXR101941.
- ATP + dADP <-> ADP + dATP in the cytosol. ATP:dADP phosphotransferase (EC 2.7.4.6), encoded by EGBHEG_24165. KEGG R01137; MetaNetX MNXR101940.
- ATP + dGDP <-> ADP + dGTP in the cytosol. ATP:dGDP phosphotransferase (EC 2.7.4.6), encoded by EGBHEG_24165. KEGG R01857; MetaNetX MNXR96118.
- H+ + ATP + dUMP <-> ADP + dUDP in the cytosol. ATP:dUMP phosphotransferase (EC 2.7.4.12, 2.7.4.13, 2.7.4.9), encoded by EGBHEG_24465. KEGG R02098; MetaNetX MNXR105160.
- 5-10-Methylenetetrahydrofolate + dUMP -> Dihydrofolate + dTMP in the cytosol. 5,10-Methylenetetrahydrofolate:dUMP C-methyltransferase (EC 2.1.1.45), encoded by EGBHEG_06010. KEGG R02101; MetaNetX MNXR104889.
- H+ + ATP + dTMP <-> ADP + dTDP in the cytosol. ATP:dTMP phosphotransferase (EC 2.7.4.12, 2.7.4.13, 2.7.4.9), encoded by EGBHEG_24465. KEGG R02094; MetaNetX MNXR97804.
- ATP + dTDP <-> ADP + TTP in the cytosol. ATP:dTDP phosphotransferase (EC 2.7.4.6), encoded by EGBHEG_24165. KEGG R02093; MetaNetX MNXR101937.
- 5-10-Methylenetetrahydrofolate + dUMP + FMNH2 <-> H+ + FMN + Tetrahydrofolate + dTMP in the cytosol. TMDSf (EC 2.1.1.45), encoded by EGBHEG_06010.
- ATP + dIDP <-> ADP + dITP in the cytosol. ATP:dIDP phosphotransferase (EC 2.7.4.6), encoded by EGBHEG_24165. KEGG R03530; MetaNetX MNXR101934.
- H+ + ATP + Formate -> H2O + CO2 + dATP in the cytosol. Anaerobic Adenosine desoxribonucleotide-triphosphate reductase (EC 1.1.98.6), encoded by EGBHEG_22815.
- H+ + Formate + GTP -> H2O + CO2 + dGTP in the cytosol. Anaerobic Guanine desoxribonucleotide-triphosphate reductase (EC 1.1.98.6), encoded by EGBHEG_22815.

Subsystem: pyrimidine deoxyribonucleotides de novo biosynthesis II